m-cresol degradation in Rhodotorula toruloides NP11
Subsystem of Rhodosporidium toruloides-GEM_v1.3.0 (SysBioChalmers/MESBcourse), a genome-scale metabolic model of Rhodotorula toruloides NP11. It holds 4 reactions and 2 genes.
The model file names no subsystems; reactions are grouped by the subsystem or pathway that their identifiers have in BiGG, VMH, KEGG or MetaCyc, so a group may be only a fragment of its pathway.

reaction | equation | compartment | EC | gene rule | PMID
Putative aryl-alcohol dehydrogenase AAD3 (EC 1.1.1.-) | NAD + 3-hydroxybenzyl alcohol => H+ + NADH + 3-hydroxybenzaldehyde | cytoplasm | 1.1.1.- | RHTO_03075 | -
Putative aryl-alcohol dehydrogenase AAD3 (EC 1.1.1.-) (reversible) | H+ + NADH + 3-hydroxybenzaldehyde => NAD + 3-hydroxybenzyl alcohol | cytoplasm | 1.1.1.- | RHTO_03075 | -
Putative aryl-alcohol dehydrogenase AAD3 (EC 1.1.1.-) | NAD + 3-hydroxybenzyl alcohol => H+ + NADH + 3-hydroxybenzaldehyde | cytoplasm | 1.1.1.- | RHTO_05962 | -
Putative aryl-alcohol dehydrogenase AAD3 (EC 1.1.1.-) (reversible) | H+ + NADH + 3-hydroxybenzaldehyde => NAD + 3-hydroxybenzyl alcohol | cytoplasm | 1.1.1.- | RHTO_05962 | -

Genes: RHTO_03075, RHTO_05962